iRHx_sap_KO_pdh.smbl (St659/SodalisFBAEvolution), a genome-scale metabolic model of an organism or community that the file does not name: subsystems with one or two reactions
The model file names no subsystems; reactions are grouped by the subsystem or pathway that their identifiers have in BiGG, VMH, KEGG or MetaCyc, so a group may be only a fragment of its pathway.

Alternate Carbon source
1. D Galactosamine 6 phosphate isomerase (ACGAL6PISO)
   D Galactosamine 6 phosphate C6H14NO8P + H2O => Ammonium + D-Tagatose 6-phosphate  (cytosol)

Alternate Carbon
1. Trans-aconitate methyltransferase (ACONMT), EC 2.1.1.144
   Trans-Aconitate + S-Adenosyl-L-methionine => E-3-carboxy-2-pentenedioate 6-methyl ester + S-Adenosyl-L-homocysteine  (cytosol)

ATP-driven transport
1. L-arginine transport via ABC system (ARGabc), EC 3.6.3.21
   L-Arginine [extracellular space] + ATP C10H12N5O13P3 [cytosol] + H2O [cytosol] => ADP C10H12N5O10P2 [cytosol] + L-Arginine [cytosol] + H+ [cytosol] + Phosphate [cytosol]

Glycine, serine and threonine metabolism
1. Betaine-aldehyde dehydrogenase (BETALDHx), EC 1.2.1.8
   Betaine aldehyde + H2O + NAD+ => Glycine betaine + 2 H+ + NADH  (cytosol)

Alternate Carbon and Nitrogen source, Amines and Polyamines Metabolism
1. Betaine-aldehyde dehydrogenase (BETALDHy), EC 1.2.1.8
   Betaine aldehyde + H2O + NADP+ => Glycine betaine + 2 H+ + NADPH  (cytosol)

ROS Detoxification
1. Catalase (CAT), EC 1.11.1.21, 1.11.1.6
   2 Hydrogen peroxide => 2 H2O + O2  (cytosol)
2. Superoxide dismutase (SPODM), EC 1.15.1.1
   2 H+ + 2 Superoxide anion => Hydrogen peroxide + O2  (cytosol)

Sulfite metabolism
1. Cyanide sulfurtransferase (CYANST), EC 2.8.1.1
   Hydrogen cyanide + Thiosulfate => H+ + Sulfite + Thiocyanate  (cytosol)

Secondary transporters
1. 2-dehydro-3-deoxy-D-gluconate transport via proton symport, reversible (DDGLCNt2r)
   2-Dehydro-3-deoxy-D-gluconate [extracellular space] + H+ [extracellular space] <=> 2-Dehydro-3-deoxy-D-gluconate [cytosol] + H+ [cytosol]

Amino acids and related molecules
1. Formylmethionine deformylase (FMETDF), EC 3.5.1.31
   N Formyl L methionine C6H10NO3S + H2O => Formate + L-Methionine  (cytosol)

Putative Transporters
1. D-galactarte transport via proton symport, reversible (GALCTt2r)
   D-Galactarate [extracellular space] + H+ [extracellular space] <=> D-Galactarate [cytosol] + H+ [cytosol]
2. D-glucarate transport via proton symport, reversible (GLCRt2r)
   D-Glucarate [extracellular space] + H+ [extracellular space] => D-Glucarate [cytosol] + H+ [cytosol]

Glyoxylate Metabolism
1. Glycerate kinase (GLYCK), EC 2.7.1.31
   ATP C10H12N5O13P3 + (R)-Glycerate => 3-Phospho-D-glycerate + ADP C10H12N5O10P2 + H+  (cytosol)

Glutathione metabolism
1. Glutathione peridoxase (GTHPi), EC 1.11.1.9
   2 Reduced glutathione + Hydrogen peroxide => Oxidized glutathione + 2 H2O  (cytosol)

Butanoate metabolism
1. HCO3 equilibration reaction (HCO3E), EC 4.2.1.1
   CO2 + H2O <=> H+ + Bicarbonate  (cytosol)

Murein Biosynthesis
1. Murein crosslinking transpeptidase 1A:(A2pm->D-ala) (periplasm) (MCTP2App)
   Three linked disacharide pentapeptide murein units (uncrosslinked, middle of chain) => 2 D-Alanine + Three disacharide linked murein units (pentapeptide crosslinked tetrapeptide (A2pm->D-ala) tetrapeptide corsslinked tetrapeptide (A2pm->D-ala)) (middle of chain)  (periplasm)
2. Murein D,D-carboxypeptidase (murein5p3p) (periplasm) (MDDCP5pp), EC 3.4.16.4
   H2O + Two linked disacharide pentapeptide and tripeptide murein units (uncrosslinked, middle of chain) => D-Alanine + Two linked disacharide tetrapeptide and tripeptide murein units (uncrosslinked, middle of chain)  (periplasm)

Polyprenyl Metabolism
1. 2C-methyl-D-erythritol 2,4 cyclodiphosphate dehydratase (MECDPDH)
   2-C-methyl-D-erythritol 2,4-cyclodiphosphate + H+ => 1-hydroxy-2-methyl-2-(E)-butenyl 4-diphosphate + H2O  (cytosol)

Propanoate metabolism
1. 2-methylisocitrate dehydratase (MICITD)
   Cis-2-Methylaconitate + H2O <=> Methylisocitrate  (cytosol)

Oxidoreduction of electron transfer metabolites
1. NADH dehydrogenase (ubiquinone-8 & 3.5 protons) (NADH6), EC 1.6.5.3
   4.5 H+ [cytosol] + NADH [cytosol] + Ubiquinone-8 [cytosol] => 3.5 H+ [extracellular space] + NAD+ [cytosol] + Ubiquinol-8 [cytosol]

Biomass and maintenance functions
1. Nucleoside-triphosphatase (ATP) (NTP1), EC 3.6.1.15, 3.6.1.3, 3.6.1.5
   ATP C10H12N5O13P3 + H2O => ADP C10H12N5O10P2 + H+ + Phosphate  (cytosol)
2. ATP maintenance requirement (ATPM), EC 3.6.1.15, 3.6.1.3, 3.6.1.5
   ATP C10H12N5O13P3 + H2O => ADP C10H12N5O10P2 + H+ + Phosphate  (cytosol)

Vitamin B6 metabolism
1. Pyridoxine 5'-phosphate oxidase (PDX5PO)
   O2 + Pyridoxine 5'-phosphate => Hydrogen peroxide + Pyridoxal 5'-phosphate  (cytosol)

Respiration
1. Polyphosphate kinase (PPK2r)
   ATP C10H12N5O13P3 + Diphosphate => ADP C10H12N5O10P2 + Inorganic triphosphate  (cytosol)
2. Polyphosphate kinase (PPKr)
   ATP C10H12N5O13P3 + Phosphate <=> ADP C10H12N5O10P2 + Diphosphate  (cytosol)

Peptidoglycan Metabolism
1. Peptidoglycan subunit synthesis (PPTGS)
   Undecaprenyl-diphospho-N-acetylmuramoyl-(N-acetylglucosamine)-L-ala-D-glu-meso-2,6-diaminopimeloyl-D-ala-D-ala => H+ + Peptidoglycan subunit of Escherichia coli + Undecaprenyl diphosphate  (cytosol)

Fructose and mannose metabolism
1. L-rhamnose transport via proton symport (RMNt)
   H+ [extracellular space] + L-Rhamnose [extracellular space] => H+ [cytosol] + L-Rhamnose [cytosol]

PEP-dependent transporter
1. D-sorbitol transport via PEP:Pyr PTS (SBTpts)
   Phosphoenolpyruvate [cytosol] + D-Sorbitol [extracellular space] => Pyruvate [cytosol] + D-Sorbitol 6-phosphate [cytosol]

Cofactor and Prosthetic Group Metabolism
1. Hydrogen peroxide reductase (thioredoxin) (THIORDXi), EC 1.11.1.15, 1.11.1.16
   Hydrogen peroxide + Reduced thioredoxin => 2 H2O + Oxidized thioredoxin  (cytosol)

Glycine, serine, alanine, and threonine metabolism
1. Threonine aldolase (THRAi)
   L-Threonine <=> Acetaldehyde + Glycine  (cytosol)

Starch and sucrose metabolism
1. Alpha,alpha-trehalase (TREHe), EC 3.2.1.28
   H2O + Trehalose => 2 D-Glucose  (extracellular space)

Glyoxylate and dicarboxylate metabolism
1. Tartronate semialdehyde reductase (TRSAR)
   2-Hydroxy-3-oxopropanoate + H+ + NADH => (R)-Glycerate + NAD+  (cytosol)